# Cationic antimicrobial peptide (CAMP) resistance - Klebsiella pneumoniae subsp. pneumoniae NTUH-K2044 (serotype K1)
KEGG pathway kpu01503
Organism: Klebsiella pneumoniae subsp. pneumoniae NTUH-K2044 (serotype K1) (Prokaryotes > Bacteria > Enterobacteria > Klebsiella)
Derived from the reference map by orthology, which does not show that the pathway is active here.
Class: Human Diseases > Drug resistance: antimicrobial

Cationic antimicrobial peptides (CAMPs) play an important role in host defense against microbial infection and are key components of the innate immune response. These are found among all classes of life ranging from prokaryotes to humans. In addition to the natural peptides, thousands of synthetic variants have been produced. CAMPs weaken the integrity of the bacterial inner and outer membranes and subsequently kill bacterial cells. On the other hand, bacteria have developed a number of mechanisms against CAMPs. These resistance mechanisms include decreased affinity to CAMPs by substitution of anionic cell surface constituents with cationic molecules; biosynthesis and crosslinking of cell envelope components; external trapping mechanisms that bind or neutralize the CAMPs by direct secretion of proteins, or the release of CAMPs binding molecules from the host cell surface; membrane efflux pumps; and production of peptidases.

[Interactions and regulation (reference wiring, genes placed by orthology)]
C18G peptide activates phoQ.
phoQ activates phoP/KP1_3736 [phoP].
phoP/KP1_3736 [phoP] induces expression of crcA, yfbE, yfbF, KP1_5182 [arnA], KP1_5181 [arnD], arnT, KP1_5179 [arnE], KP1_5178 [arnF] and pmrD.
pmrD activates KP1_1760 [basR].
KP1_1760 [basR] induces expression of yfbE, yfbF, KP1_5182 [arnA], KP1_5181 [arnD], arnT, KP1_5179 [arnE], KP1_5178 [arnF] and KP1_1761 [eptA].
KP1_1759 [basS] activates KP1_1760 [basR].
sapA binds sapB.
sapD binds sapB.
sapF binds sapC.
cutF activates cpxA.
cpxA activates cpxR.
cpxR induces expression of amiC/amiB/amiA, ycfS, degP, dsbA/KP1_2039 [dsbA], ppiA and marA.
marA induces expression of acrA/KP1_5406 [acrA], acrB/KP1_5407 [acrB]/KP1_1498 [acrB] and tolC.
acrA/KP1_5406 [acrA] binds acrB/KP1_5407 [acrB]/KP1_1498 [acrB].
The complex of acrA/KP1_5406 [acrA] + acrB/KP1_5407 [acrB]/KP1_1498 [acrB] binds tolC.
lpxA activates KDO2-lipid A.

[Genes]
phoQ (KP1_2136): sensor kinase in two-component regulatory system with PhoP [K07637; EC 2.7.13.3]
phoP (KP1_2137): response regulator in two-component regulatory system with PhoQ [K07660]
KP1_3736: putative response regulator receiver [K07660]
yhjW (KP1_5249): putative transmembrane protein [K12975; EC 2.7.8.42]
crcA (KP1_1610): putative palmitoyl transferase for Lipid A [K12973; EC 2.3.1.251]
yfbE (KP1_5185): putative aminotransferase [K07806; EC 2.6.1.87]
yfbF (KP1_5184): putative sugar transferase [K10012; EC 2.4.2.53]
KP1_5182: hypothetical protein [K10011; EC 2.1.2.13, 1.1.1.305]
KP1_5181: hypothetical protein [K13014; EC 3.5.1.-]
arnT (KP1_5180): 4-amino-4-deoxy-L-arabinose transferase [K07264; EC 2.4.2.43]
KP1_5179: hypothetical protein [K12962]
KP1_5178: hypothetical protein [K12963]
pmrD (KP1_3573): polymyxin B resistance protein [K19238]
KP1_1759: sensor protein for basR [K07643; EC 2.7.13.3]
KP1_1760: OmpR family response regulator in two-component regulatory system with BasS [K07771]
KP1_1761: putative transmembrane protein [K03760; EC 2.7.8.43]
sapA (KP1_2335): ABC-type peptide transport system periplasmic component [K19226]
sapB (KP1_2334): ABC-type peptide transport system permease component [K19227]
sapC (KP1_2333): ABC-type peptide transport system permease component [K19228]
sapD (KP1_2332): ABC-type peptide transport system ATP-binding component [K19229]
sapF (KP1_2331): ABC-type peptide transport system ATP-binding component [K19230]
cutF (KP1_1051): copper homeostasis protein [K06079]
cpxA (KP1_0078): sensor protein of stress-related two-component regulatory system [K07640; EC 2.7.13.3]
cpxR (KP1_0079): response regulator of stress-related two-component regulatory system [K07662]
amiC (KP1_4494): N-acetylmuramoyl-L-alanine amidase [K01448; EC 3.5.1.28]
amiB (KP1_0437): N-acetylmuramoyl-l-alanine amidase II [K01448; EC 3.5.1.28]
amiA (KP1_4028): N-acetylmuramoyl-l-alanine amidase I [K01448; EC 3.5.1.28]
ycfS (KP1_2105): putative enzyme [K19236]
degP (KP1_1014): periplasmic membrane-associated serine protease Do [K04771; EC 3.4.21.107]
dsbA (KP1_0022): periplasmic protein disulfide isomerase I [K03673; EC 1.8.4.15]
KP1_2039: putative DsbA oxidoreductase [K03673; EC 1.8.4.15]
ppiA (KP1_5077): peptidyl-prolyl cis-trans isomerase A [K03767; EC 5.2.1.8]
marA (KP1_2658): multiple antibiotic resistance protein [K13632]
KP1_5406: putative secretion protein [K03585]
acrA (KP1_1320): acriflavine resistance protein A [K03585]
KP1_5407: acridine efflux pump [K18138]
acrB (KP1_1319): acriflavine resistance protein B [K18138]
KP1_1498: putative acridine efflux pump [K18138]
tolC (KP1_4730): outer membrane channel precursor protein [K12340]
lpxA (KP1_1038): UDP-N-acetylglucosamine acyltransferase [K00677; EC 2.3.1.129]
